One subsystem of Path2Models BMID000000140297, a genome-scale metabolic model of Oligotropha carboxidovorans (strain ATCC 49405 / DSM 1227 / OM5): 2 reactions and 3 genes.
The model assigns no subsystems; reactions are grouped by the KEGG pathway of their KEGG reaction, so a group may be only a fragment of its pathway. Arrows are two-way because the pipeline did not curate directions.

reaction | equation | compartment | EC | gene rule | PMID
(S)-3-hydroxyacyl-CoA:NAD+ oxidoreductase | H(+) + NADH(2-) + 3-oxoadipyl-CoA(5-) <-> 3-hydroxyadipyl-CoA + NAD(+) | intracellular | 1.1.1.157, 1.1.1.35 | OCAR_4755 or OCAR_5223 or MetaCyc_GJPZ_2745_MONOMER | -
(3S)-3-hydroxyacyl-CoA hydro-lyase | H2O + 2,3-didehydroadipoyl-CoA <-> 3-hydroxyadipyl-CoA | intracellular | 4.2.1.17 | OCAR_5223 | -

Subsystem: Caprolactam degradation